Cardiolipin Biosynthesis CL(18:0/18:4(6Z,9Z,12Z,15Z)/20:3(11Z,14Z,17Z)/18:0) (SMP0650807)

Organism: Rattus norvegicus
Category: Metabolite Pathway / Metabolic
Propagated by homology from SMP0212900

Summary
Cardiolipin (CL) is an important component of the inner mitochondrial membrane where it constitutes about 20% of the total lipid composition. It is essential for the optimal function of numerous enzymes that are involved in mitochondrial energy metabolism (Wikipedia). Cardiolipin biosynthesis occurs mainly in the mitochondria, but there also exists an alternative synthesis route for CDP-diacylglycerol that takes place in the endoplasmic reticulum. This second route may supplement this pathway. All membrane-localized enzymes are coloured dark green in the image. First, dihydroxyacetone phosphate (or glycerone phosphate) from glycolysis is used by the cytosolic enzyme glycerol-3-phosphate dehydrogenase [NAD(+)] to synthesize sn-glycerol 3-phosphate. Second, the mitochondrial outer membrane enzyme glycerol-3-phosphate acyltransferase esterifies an acyl-group to the sn-1 position of sn-glycerol 3-phosphate to form 1-acyl-sn-glycerol 3-phosphate (lysophosphatidic acid or LPA). Third, the enzyme 1-acyl-sn-glycerol-3-phosphate acyltransferase converts LPA into phosphatidic acid (PA or 1,2-diacyl-sn-glycerol 3-phosphate) by esterifying an acyl-group to the sn-2 position of the glycerol backbone. PA is then transferred to the inner mitochondrial membrane to continue cardiolipin synthesis. Fourth, magnesium-dependent phosphatidate cytidylyltransferase catalyzes the conversion of PA into CDP-diacylglycerol. Fifth, CDP-diacylglycerol--glycerol-3-phosphate 3-phosphatidyltransferase synthesizes phosphatidylglycerophosphate (PGP). Sixth, phosphatidylglycerophosphatase and protein-tyrosine phosphatase dephosphorylates PGP to form phosphatidylglycerol (PG). Last, cardiolipin synthase catalyzes the synthesis of cardiolipin by transferring a phosphatidyl group from a second CDP-diacylglycerol to PG. It requires a divalent metal cation cofactor.

References
PMID 15057822, PMID 22673903, PMID 15489334, PMID 15632090